NAD salvage pathway II (PNC IV cycle) in an organism or community that the file does not name
Subsystem of Andres (Talon-Jost/SynCom), a genome-scale metabolic model of an organism or community that the file does not name. It holds 6 reactions and 7 genes.

1. NAD+ phosphohydrolase (rxn00076_c0), EC 3.6.1.22
   H2O + NAD => 2 H+ + AMP + Nicotinamide ribonucleotide  (cytosol)
   Genes: gnl_DSMZ_unitig_0_quiver_consensus_1038690_1039283 or gnl_DSMZ_unitig_0_quiver_consensus_3010498_3011316 or gnl_DSMZ_unitig_0_quiver_consensus_6864770_6865219

2. ATP:nicotinamide-nucleotide adenylyltransferase (rxn00105_c0), EC 2.7.7.18
   ATP + Nicotinamide ribonucleotide <=> PPi + NAD  (cytosol)
   Genes: gnl_DSMZ_unitig_0_quiver_consensus_6218911_6218276

3. Nicotinamide-D-ribonucleotide amidohydrolase (rxn01669_c0), EC 3.5.1.42
   H2O + Nicotinamide ribonucleotide => NH3 + Nicotinate ribonucleotide  (cytosol)
   Genes: gnl_DSMZ_unitig_0_quiver_consensus_1424226_1424684

4. ATP:nicotinamide-nucleotide adenylyltransferase (rxn02155_c0), EC 2.7.7.18
   ATP + Nicotinate ribonucleotide <=> PPi + Deamido-NAD  (cytosol)
   Genes: gnl_DSMZ_unitig_0_quiver_consensus_6218911_6218276

5. deamido-NAD+:ammonia ligase (AMP-forming) (rxn00138_c0), EC 6.3.1.5
   NH3 + ATP + Deamido-NAD => PPi + 2 H+ + NAD + AMP  (cytosol)
   Genes: gnl_DSMZ_unitig_0_quiver_consensus_2491153_2491899 or gnl_DSMZ_unitig_0_quiver_consensus_686701_685877

6. Deamino-NAD+ nucleotidohydrolase (rxn02154_c0), EC 3.6.1.22
   H2O + Deamido-NAD => 2 H+ + AMP + Nicotinate ribonucleotide  (cytosol)
   Genes: gnl_DSMZ_unitig_0_quiver_consensus_1038690_1039283 or gnl_DSMZ_unitig_0_quiver_consensus_3010498_3011316 or gnl_DSMZ_unitig_0_quiver_consensus_6864770_6865219

Genes: gnl_DSMZ_unitig_0_quiver_consensus_1038690_1039283, gnl_DSMZ_unitig_0_quiver_consensus_3010498_3011316, gnl_DSMZ_unitig_0_quiver_consensus_6864770_6865219, gnl_DSMZ_unitig_0_quiver_consensus_6218911_6218276, gnl_DSMZ_unitig_0_quiver_consensus_2491153_2491899, gnl_DSMZ_unitig_0_quiver_consensus_686701_685877, gnl_DSMZ_unitig_0_quiver_consensus_1424226_1424684